One subsystem of reduced_model_S16 (LewisLabUCSD/iCHO3K), a genome-scale metabolic model of an organism or community that the file does not name: 9 reactions and 17 genes.

reaction | equation | compartment | EC | gene rule | PMID
3-hydroxypropionate dehydrogenase | NAD+ + 3-hydroxypropanoate -> H+ + NADH + malonate semialdehyde | mitochondrion | 1.1.1.59 | - | -
methylmalonate-semialdehyde dehydrogenase (malonic semialdehyde), mitochondrial | CoA + NAD+ + malonate semialdehyde -> acetyl-coa + NADH + co2 | mitochondrion | 1.2.1, 1.2.1.18, 1.2.1.27 | Aldh6a1 | -
2-Hydroxybutyrate:NAD+ oxidoreductase | NAD+ + 2 hydroxybutyrate c4h7o3 <-> H+ + NADH + 2-oxobutanoate | cytosol | 1.1.1.27 | Ldha or Ldhb or Uevld or Ldhd or LOC100770821 or LOC100751672 | -
Acetoacetyl-CoA:acetate CoA-transferase | atp c10h12n5o13p3 + CoA + acetoacetate -> amp c10h12n5o7p + diphosphate + acetoacetyl-coa | cytosol | 6.2.1.16 | Aacs | -
acetate-CoA ligase (ADP-forming) | atp c10h12n5o13p3 + CoA + propionate (n-c3:0) -> phosphate + adp c10h12n5o10p2 + propanoyl-coa | cytosol | 6.2.1.13 | Acss2 | -
acetyl-CoA synthase (propionate) | atp c10h12n5o13p3 + CoA + propionate (n-c3:0) -> amp c10h12n5o7p + diphosphate + propanoyl-coa | cytosol | 6.2.1.17 | Aacs or Acss2 | -
Acetoacetate decarboxylation (irreversible), mitochondrial | H+ + acetoacetate -> co2 + Acetone | mitochondrion | 4.1.1.4 | - | -
EC:1.2.7.2 | CoA + NAD+ + 2-oxobutanoate <-> NADH + co2 + propanoyl-coa | mitochondrion | - | Bckdha and Bckdhb and Dld and LOC100759869 | -
Propanoyl-CoA:FAD 2,3-oxidoreductase, mitochondrial | FAD + propanoyl-coa -> FADH2 + acryloyl-coa(4-) | mitochondrion | 1.3.8.7 | Acad8 or Acad9 or Acads or Acadsb | -

Subsystem: PROPANOATE METABOLISM